Cardiolipin Biosynthesis CL(18:4(6Z,9Z,12Z,15Z)/20:3(11Z,14Z,17Z)/18:1(9Z)/22:5(7Z,10Z,13Z,16Z,19Z)) (SMP0248287)

Organism: Homo sapiens
Category: Metabolite Pathway / Metabolic

Reactions among these elements:
1. Dihydroxyacetone phosphate + NADH => Glycerol 3-phosphate + NAD; enzyme: Glycerol-3-phosphate dehydrogenase [NAD(+)], cytoplasmic (GPD1)
2. Stearidonoyl-CoA + Glycerol 3-phosphate => Coenzyme A + LysoPA(18:4(6Z,9Z,12Z,15Z)/0:0); enzyme: Glycerol-3-phosphate acyltransferase (GPAM)

Proteins:
Glycerol-3-phosphate dehydrogenase [NAD(+)], cytoplasmic (GPD1, P21695); 1-Acyl-sn-glycerol-3-phosphate acyltransferase epsilon (AGPAT5, Q9NUQ2); Phosphatidate cytidylyltransferase 2 (CDS2, O95674); CDP-diacylglycerol--glycerol-3-phosphate 3-phosphatidyltransferase, mitochondrial (PGS1, Q32NB8); Phosphatidylglycerophosphatase and protein-tyrosine phosphatase 1 (PTPMT1, Q8WUK0); Cardiolipin synthase (CRLS1, Q9UJA2); Glycerol-3-phosphate acyltransferase

Genes in the diagram:
GPAM

Metabolites:
CDP-DG(18:1(9Z)/22:5(7Z,10Z,13Z,16Z,19Z)); Coenzyme A; Cytidine monophosphate; Cytidine triphosphate; Dihydroxyacetone phosphate; Eicosatrienoyl-CoA; Glycerol 3-phosphate; Hydrogen Ion; LysoPA(18:4(6Z,9Z,12Z,15Z)/0:0); NAD; NADH; PG(16:0/16:0); Phosphate; Pyrophosphate; Stearidonoyl-CoA; Water

Summary:
Cardiolipin (CL) is an important component of the inner mitochondrial membrane where it constitutes about 20% of the total lipid composition. It is essential for the optimal function of numerous enzymes that are involved in mitochondrial energy metabolism (Wikipedia). Cardiolipin biosynthesis occurs mainly in the mitochondria, but there also exists an alternative synthesis route for CDP-diacylglycerol that takes place in the endoplasmic reticulum. This second route may supplement this pathway. All membrane-localized enzymes are coloured dark green in the image. First, dihydroxyacetone phosphate (or glycerone phosphate) from glycolysis is used by the cytosolic enzyme glycerol-3-phosphate dehydrogenase [NAD(+)] to synthesize sn-glycerol 3-phosphate. Second, the mitochondrial outer membrane enzyme glycerol-3-phosphate acyltransferase esterifies an acyl-group to the sn-1 position of sn-glycerol 3-phosphate to form 1-acyl-sn-glycerol 3-phosphate (lysophosphatidic acid or LPA). Third, the enzyme 1-acyl-sn-glycerol-3-phosphate acyltransferase converts LPA into phosphatidic acid (PA or 1,2-diacyl-sn-glycerol 3-phosphate) by esterifying an acyl-group to the sn-2 position of the glycerol backbone. PA is then transferred to the inner mitochondrial membrane to continue cardiolipin synthesis. Fourth, magnesium-dependent phosphatidate cytidylyltransferase catalyzes the conversion of PA into CDP-diacylglycerol. Fifth, CDP-diacylglycerol--glycerol-3-phosphate 3-phosphatidyltransferase synthesizes phosphatidylglycerophosphate (PGP). Sixth, phosphatidylglycerophosphatase and protein-tyrosine phosphatase dephosphorylates PGP to form phosphatidylglycerol (PG). Last, cardiolipin synthase catalyzes the synthesis of cardiolipin by transferring a phosphatidyl group from a second CDP-diacylglycerol to PG. It requires a divalent metal cation cofactor.

References:
PMID 16678169, PMID 21173190, PMID 22409430, PMID 18238778, PMID 24549054, PMID 7772607, PMID 14702039, PMID 17974005